Butanoate metabolism in Lacticigenium naphtae DSM 19658
Subsystem of EMBL GEMs Lacticigenium naphtae DSM 19658, a genome-scale metabolic model of Lacticigenium naphtae DSM 19658. It holds 5 reactions and 5 genes.
The model file names no subsystems; reactions are grouped by the subsystem or pathway that their identifiers have in BiGG, VMH, KEGG or MetaCyc, so a group may be only a fragment of its pathway.

reaction | equation | compartment | EC | gene rule | PMID
BTDD_RR: R R  butanediol dehydrogenase | NAD+ + R R 2 3 Butanediol <=> H+ + NADH + R Acetoin | cytosol | 1.1.1.4 | WP_027108374.1 | -
ACTDa: Acetoin dehydrogenase | NADP+ + R Acetoin => H+ + NADPH + Diacetyl | cytosol | - | WP_027109144.1 | -
BUTKr: Butyrate kinase | ATP + Butyrate (n-C4:0) => ADP + Butanoyl phosphate | cytosol | 2.7.2.7 | WP_027108885.1 | -
PBUTT: Phosphate butyryltransferase | Butanoyl-CoA + Phosphate <=> CoA + Butanoyl phosphate | cytosol | 2.3.1.19 | WP_027108268.1 or WP_027108884.1 | -
HCO3E: HCO3 equilibration reaction | CO2 + H2O <=> H+ + Bicarbonate | cytosol | 4.2.1.1 | none (spontaneous) | -